Path2Models BMID000000142645: Galactose metabolism
Organism: Xanthomonas campestris pv. raphani 756C
16 reactions and 16 genes.
The model assigns no subsystems; reactions are grouped by the KEGG pathway of their KEGG reaction, so a group may be only a fragment of its pathway. Arrows are two-way because the pipeline did not curate directions.

1. alpha-D-Glucose 1-phosphate 1,6-phosphomutase, EC 5.4.2.10, 5.4.2.2, 5.4.2.5, 5.4.2.6, 5.4.2.8
   alpha-D-glucose 6-phosphate(2-) ⇌ alpha-D-glucose 1-phosphate(2-)  (intracellular)
   Genes: XCR_0432 or XCR_0775
   KEGG R00959

2. UTP:alpha-D-glucose-1-phosphate uridylyltransferase, EC 2.7.7.9
   H(+) + diphosphate(3-) + UDP-D-glucose(2-) ⇌ H(+) + UTP (3-) + alpha-D-glucose 1-phosphate(2-)  (intracellular)
   Genes: XCR_2456
   KEGG R00289

3. UTP:D-Tagatose 6-phosphate 1-phosphotransferase, EC 2.7.1.11
   2 H(+) + D-tagatose 1,6-bisphosphate + UDP ⇌ UTP (3-) + D-tagatofuranose 6-phosphate(2-)  (intracellular)
   Genes: XCR_3636
   KEGG R03238

4. ATP:D-tagatose-6-phosphate 1-phosphotransferase, EC 2.7.1.11, 2.7.1.144, 2.7.1.145, 2.7.1.56
   H(+) + D-tagatose 1,6-bisphosphate + ADP ⇌ ATP + D-tagatofuranose 6-phosphate(2-)  (intracellular)
   Genes: XCR_3636
   KEGG R03236

5. CTP:D-Tagatose 6-phosphate 1-phosphotransferase, EC 2.7.1.11
   2 H(+) + D-tagatose 1,6-bisphosphate + CDP ⇌ CTP(3-) + D-tagatofuranose 6-phosphate(2-)  (intracellular)
   Genes: XCR_3636
   KEGG R03237

6. ITP:D-Tagatose 6-phosphate 1-phosphotransferase, EC 2.7.1.11
   2 H(+) + D-tagatose 1,6-bisphosphate + IDP ⇌ ITP(3-) + D-tagatofuranose 6-phosphate(2-)  (intracellular)
   Genes: XCR_3636
   KEGG R03239

7. ATP:alpha-D-glucose 6-phosphotransferase, EC 2.7.1.1, 2.7.1.2
   H(+) + alpha-D-glucose 6-phosphate(2-) + ADP ⇌ ATP + alpha-D-glucose  (intracellular)
   Genes: XCR_2404 or XCR_3266 or XCR_3314
   KEGG R01786

8. alpha-D-Glucose 6-phosphate phosphohydrolase, EC 3.1.3.9
   H2O + alpha-D-glucose 6-phosphate(2-) ⇌ phosphate + alpha-D-glucose  (intracellular)
   Genes: XCR_2404 or XCR_3266 or XCR_3314
   KEGG R01788

9. 2-dehydro-3-deoxy-D-galactonate-6-phosphate D-glyceraldehyde-3-phosphate-lyase (pyruvate-forming), EC 4.1.2.21
   pyruvate + D-glyceraldehyde 3-phosphate ⇌ 6-phosphonato-2-dehydro-3-deoxy-D-galactate(3-)  (intracellular)
   Genes: XCR_1987
   KEGG R01064

10. ATP:2-dehydro-3-deoxy-galactonokinase, EC 2.7.1.58
   H(+) + ADP + 6-phosphonato-2-dehydro-3-deoxy-D-galactate(3-) ⇌ 2-dehydro-3-deoxy-D-galactonate + ATP  (intracellular)
   Genes: XCR_1984
   KEGG R03387

11. D-Galactonate hydro-lyase, EC 4.2.1.6
   D-galactonate ⇌ 2-dehydro-3-deoxy-D-galactonate + H2O  (intracellular)
   Genes: XCR_1986
   KEGG R03033

12. sucrose glucohydrolase, EC 3.2.1.10, 3.2.1.20, 3.2.1.26, 3.2.1.48
   sucrose + H2O ⇌ beta-D-fructofuranose + D-glucopyranose  (intracellular)
   Genes: XCR_2782 or XCR_2790 or XCR_3501
   KEGG R00801, R06087

13. UDP-glucose 4-epimerase, EC 5.1.3.2
   UDP-D-glucose(2-) ⇌ UDP-alpha-D-galactose  (intracellular)
   Genes: XCR_0611
   KEGG R00291

14. D-Galactose:NAD+ 1-oxidoreductase, EC 1.1.1.48
   H(+) + NADH(2-) + D-galactono-1,4-lactone ⇌ NAD(+) + D-galactopyranose  (intracellular)
   Genes: XCR_0916
   KEGG R01094

15. D-Galactose:NADP+ 1-oxidoreductase, EC 1.1.1.120, 1.1.1.48
   H(+) + D-galactono-1,4-lactone + NADPH ⇌ NADP(+) + D-galactopyranose  (intracellular)
   Genes: XCR_0916
   KEGG R01097

16. Galactan galactohydrolase, EC 3.2.1.23
   H2O + galactan ⇌ galactan + D-galactopyranose  (intracellular)
   Genes: XCR_3277
   KEGG R01105, R06202

Genes: XCR_0432, XCR_0775, XCR_2404, XCR_3266, XCR_3314, XCR_2456, XCR_3636, XCR_1987, XCR_2782, XCR_2790, XCR_3501, XCR_0611, XCR_1984, XCR_1986, XCR_0916, XCR_3277